Pathway: Selenocompound metabolism - Burkholderia pseudomallei MSHR511
KEGG pathway bpsm00450
Organism: Burkholderia pseudomallei MSHR511 (Prokaryotes > Bacteria > Betaproteobacteria > Burkholderia)
The steps and any description are KEGG's general ones. This genome's genes are matched to them by orthology.
Class: Metabolism > Metabolism of other amino acids

Reactions:
* L-Selenocysteine => L-Alanine + Hydrogen selenide. L-Selenocysteine + Reduced acceptor <=> Hydrogen selenide + L-Alanine + Acceptor (R03599, EC 4.4.1.16). Catalysed by cysteine desulfurase / selenocysteine lyase: sufS (BBQ_4812), BBQ_940.
* Hydrogen selenide => Selenophosphoric acid. ATP + Hydrogen selenide + H2O <=> AMP + Selenophosphoric acid + Orthophosphate (R03595, EC 2.7.9.3). Catalysed by selenide, water dikinase: selD (BBQ_5919).
* L-Seryl-tRNA(Sec) + Selenophosphoric acid => L-Selenocysteinyl-tRNA(Sec). L-Seryl-tRNA(Sec) + Selenophosphoric acid <=> L-Selenocysteinyl-tRNA(Sec) + Orthophosphate (R08219, EC 2.9.1.1). Catalysed by L-seryl-tRNA(Ser) seleniumtransferase: selA (BBQ_4482).
* Selenate => Adenylyl selenate. ATP + Selenate <=> Diphosphate + Adenylyl selenate (R04929, EC 2.7.7.4). Catalysed by sulfate adenylyltransferase subunit 1: cysN (BBQ_2486); sulfate adenylyltransferase subunit 2: BBQ_1115, cysD (BBQ_2487).
* L-Selenocystathionine => Selenohomocysteine. L-Selenocystathionine + H2O <=> Selenohomocysteine + Ammonia + Pyruvate (R04941, EC 4.4.1.13). Catalysed by cysteine-S-conjugate beta-lyase: metC (BBQ_1413).
* Selenohomocysteine => L-Selenomethionine. Selenohomocysteine + 5-Methyltetrahydropteroyltri-L-glutamate <=> L-Selenomethionine + Tetrahydropteroyltri-L-glutamate (R09365, EC 2.1.1.13, 2.1.1.14). Catalysed by 5-methyltetrahydrofolate--homocysteine methyltransferase: BBQ_3023, metH (BBQ_3024); 5-methyltetrahydropteroyltriglutamate--homocysteine methyltransferase: metE (BBQ_758).
* L-Selenomethionine => Methaneselenol. L-Selenomethionine + H2O <=> Methaneselenol + Ammonia + 2-Oxobutanoate (R04770, EC 4.4.1.11). Catalysed by methionine-gamma-lyase: BBQ_5224.
* L-Selenomethionine => Selenomethionyl-tRNA(Met). ATP + L-Selenomethionine + tRNA(Met) <=> AMP + Diphosphate + Selenomethionyl-tRNA(Met) (R04773, EC 6.1.1.10). Catalysed by methionyl-tRNA synthetase: metG (BBQ_2448).
* Selenite => Hydrogen selenide. Hydrogen selenide + 3 NADP+ + 3 H2O <=> Selenite + 3 NADPH + 5 H+ (R03596, EC 1.8.1.9). Catalysed by thioredoxin reductase (NADPH): trxB (BBQ_709).
* Methylselenic acid => Methaneselenol. 2 NADPH + 2 H+ + Methylselenic acid <=> 2 NADP+ + 2 H2O + Methaneselenol (R09372, EC 1.8.1.9). Catalysed by thioredoxin reductase (NADPH): trxB.
